A KEGG organism pathway
Organism: Helicobacter pylori UM037 (Prokaryotes > Bacteria > Campylobacterota > Helicobacter)
Derived from the reference map by orthology, which does not show that the pathway is active here.

Reaction sequence 1:
(1) L-Proline => (S)-1-Pyrroline-5-carboxylate. L-Proline + Quinone <=> (S)-1-Pyrroline-5-carboxylate + Hydroquinone (R01253, EC 1.5.5.2). Catalysed by RHH-type transcriptional regulator, proline utilization regulon repressor / proline dehydrogenase / delta 1-pyrroline-5-carboxylate dehydrogenase: K750_09195.
(2) (S)-1-Pyrroline-5-carboxylate <=> L-Glutamate 5-semialdehyde. L-Glutamate 5-semialdehyde <=> (S)-1-Pyrroline-5-carboxylate + H2O (R03314). Non-enzymatic.
(3) L-Glutamate 5-semialdehyde => L-Glutamate. L-Glutamate 5-semialdehyde + NADP+ + H2O <=> L-Glutamate + NADPH + H+ (R13148, EC 1.2.1.88). Catalysed by RHH-type transcriptional regulator, proline utilization regulon repressor / proline dehydrogenase / delta 1-pyrroline-5-carboxylate dehydrogenase: K750_09195.

Reaction sequence 2 (genes listed for only part of it):
(1) L-Arginine => Agmatine. L-Arginine <=> Agmatine + CO2 (R00566, EC 4.1.1.19). Catalysed by arginine decarboxylase: K750_06745.
(2) Agmatine => Putrescine. Reaction R01157. No gene is listed for this step.
(3) New starting compound: S-Adenosyl-L-methionine => S-Adenosylmethioninamine. Reaction R00178. No gene is listed for this step.
(4) S-Adenosylmethioninamine + Putrescine => Spermidine. S-Adenosylmethioninamine + Putrescine <=> 5'-Methylthioadenosine + Spermidine (R01920, EC 2.5.1.16). Catalysed by spermidine synthase: speE (K750_04775).

Further reactions:
(S)-1-Pyrroline-5-carboxylate <=> L-Proline. L-Proline + NADP+ <=> (S)-1-Pyrroline-5-carboxylate + NADPH + H+ (R01251, EC 1.5.1.2). Catalysed by pyrroline-5-carboxylate reductase: K750_10065.
(S)-1-Pyrroline-5-carboxylate <=> L-Proline. L-Proline + NAD+ <=> (S)-1-Pyrroline-5-carboxylate + NADH + H+ (R01248, EC 1.5.1.2). Catalysed by pyrroline-5-carboxylate reductase: K750_10065.
L-Arginine => L-Ornithine. L-Arginine + H2O <=> L-Ornithine + Urea (R00551, EC 3.5.3.1). Catalysed by arginase: K750_00530.
4-Guanidinobutanamide => 4-Guanidinobutanoate. 4-Guanidinobutanamide + H2O <=> 4-Guanidinobutanoate + Ammonia (R03180, EC 3.5.1.4). Catalysed by amidase: amiE (K750_03045).
Agmatine => N-Carbamoylputrescine. Agmatine + H2O <=> N-Carbamoylputrescine + Ammonia (R01416, EC 3.5.3.12). Catalysed by agmatine deiminase: K750_09165.
N-Carbamoylputrescine => Putrescine. N-Carbamoylputrescine + H2O <=> Putrescine + CO2 + Ammonia (R01152, EC 3.5.1.53). Catalysed by N-carbamoylputrescine amidase: K750_06250.
Agmatine => N1-[(S)-3-amino-3-carboxypropyl]agmatine. N1-[(S)-3-amino-3-carboxypropyl]agmatine + NADP+ + H2O <=> Agmatine + L-Aspartate 4-semialdehyde + NADPH + H+ (R13291, EC 1.5.1.55). Catalysed by carboxyaminopropylagmatine dehydrogenase: K750_01025.
N1-[(S)-3-amino-3-carboxypropyl]agmatine => N1-(3-Aminopropyl)agmatine. N1-[(S)-3-amino-3-carboxypropyl]agmatine <=> N1-(3-Aminopropyl)agmatine + CO2 (R13284, EC 4.1.1.127). Catalysed by carboxyaminopropylagmatine decarboxylase: K750_00080.
L-Glutamate 5-semialdehyde => L-Glutamate. L-Glutamate 5-semialdehyde + NAD+ + H2O <=> L-Glutamate + NADH + H+ (R00245, EC 1.2.1.88). Catalysed by RHH-type transcriptional regulator, proline utilization regulon repressor / proline dehydrogenase / delta 1-pyrroline-5-carboxylate dehydrogenase: K750_09195.
(S)-1-Pyrroline-5-carboxylate => L-Glutamate. (S)-1-Pyrroline-5-carboxylate + NAD+ + 2 H2O <=> L-Glutamate + NADH + H+ (R00707, EC 1.2.1.88). Catalysed by RHH-type transcriptional regulator, proline utilization regulon repressor / proline dehydrogenase / delta 1-pyrroline-5-carboxylate dehydrogenase: K750_09195.
L-1-Pyrroline-3-hydroxy-5-carboxylate => Hydroxyproline. Hydroxyproline + NAD+ <=> L-1-Pyrroline-3-hydroxy-5-carboxylate + NADH + H+ (R03291, EC 1.5.1.2). Catalysed by pyrroline-5-carboxylate reductase: K750_10065.
L-1-Pyrroline-3-hydroxy-5-carboxylate => Hydroxyproline. Hydroxyproline + NADP+ <=> L-1-Pyrroline-3-hydroxy-5-carboxylate + NADPH + H+ (R03293, EC 1.5.1.2). Catalysed by pyrroline-5-carboxylate reductase: K750_10065.
L-4-Hydroxyglutamate semialdehyde => L-erythro-4-Hydroxyglutamate. L-erythro-4-Hydroxyglutamate + NADH + H+ <=> L-4-Hydroxyglutamate semialdehyde + NAD+ + H2O (R05051, EC 1.2.1.88). Catalysed by RHH-type transcriptional regulator, proline utilization regulon repressor / proline dehydrogenase / delta 1-pyrroline-5-carboxylate dehydrogenase: K750_09195.
L-erythro-4-Hydroxyglutamate => (4R)-4-Hydroxy-2-oxoglutarate. L-erythro-4-Hydroxyglutamate + 2-Oxoglutarate <=> (4R)-4-Hydroxy-2-oxoglutarate + L-Glutamate (R05052, EC 2.6.1.1). Catalysed by aspartate aminotransferase: K750_05660.
L-1-Pyrroline-3-hydroxy-5-carboxylate => L-erythro-4-Hydroxyglutamate. L-1-Pyrroline-3-hydroxy-5-carboxylate + NAD+ + 2 H2O <=> L-erythro-4-Hydroxyglutamate + NADH + H+ (R04444, EC 1.2.1.88). Catalysed by RHH-type transcriptional regulator, proline utilization regulon repressor / proline dehydrogenase / delta 1-pyrroline-5-carboxylate dehydrogenase: K750_09195.
L-1-Pyrroline-3-hydroxy-5-carboxylate => L-erythro-4-Hydroxyglutamate. L-1-Pyrroline-3-hydroxy-5-carboxylate + NADP+ + 2 H2O <=> L-erythro-4-Hydroxyglutamate + NADPH + H+ (R04445, EC 1.2.1.88). Catalysed by RHH-type transcriptional regulator, proline utilization regulon repressor / proline dehydrogenase / delta 1-pyrroline-5-carboxylate dehydrogenase: K750_09195.

Name of this pathway: Arginine and proline metabolism - Helicobacter pylori UM037
KEGG pathway hpyi00330
Class: Metabolism > Amino acid metabolism

Modules complete in this genome:
Proline degradation, proline => glutamate (M00970)
